Urea cycle in Eubacterium siraeum DSM 15702
Subsystem of AGORA 1.03 Eubacterium siraeum DSM 15702, a genome-scale metabolic model of Eubacterium siraeum DSM 15702. It holds 5 reactions and 5 genes.

1. N-acetylglutamate synthase, EC 2.3.1.1
   Acetyl-CoA + L-glutamate(1-) => N-acetyl-L-glutamate(2-) + CoA + H+  (cytosol)
   Genes: 428128.7.peg.256 or 428128.7.peg.287

2. N-acetyl-g-glutamyl-phosphate reductase, EC 1.2.1.38
   2-acetamido-5-oxopentanoate + NADP+ + phosphate <=> N-acetyl-L-gamma-glutamyl phosphate(3-) + H+ + NADPH  (cytosol)
   Genes: 428128.7.peg.286

3. L-Glutamate 5-Semialdehyde Dehydratase (Spontaneous)
   L-Glutamate 5-semialdehyde => 1-Pyrroline-5-carboxylate + H2O + H+  (cytosol)

4. ornithine carbamoyltransferase, EC 2.1.3.3
   Carbamoyl phosphate + Ornithine <=> L-citrulline + H+ + phosphate  (cytosol)
   Genes: 428128.7.peg.290

5. Spermidine Synthase, EC 2.5.1.16
   S-Adenosylmethioninamine + Putrescine => 5-Methylthioadenosine + H+ + Spermidine  (cytosol)
   Genes: 428128.7.peg.701